A KEGG organism pathway
Organism: Planococcus sp. MB-3u-03 (Prokaryotes > Bacteria > Bacilli > Planococcus)
The steps and any description are KEGG's general ones. This genome's genes are matched to them by orthology.

Reaction sequence 1 (genes listed for only part of it):
(1) Ammonia => L-Glutamine. ATP + L-Glutamate + Ammonia <=> ADP + Orthophosphate + L-Glutamine (R00253, EC 6.3.1.2). Catalysed by glutamine synthetase: glnA (CW734_10995).
(2) L-Glutamine => Carbamoyl phosphate. 2 ATP + L-Glutamine + HCO3- + H2O <=> 2 ADP + Orthophosphate + L-Glutamate + Carbamoyl phosphate (R00575, EC 6.3.5.5). Catalysed by carbamoyl-phosphate synthase large subunit: CW734_11535; carbamoyl-phosphate synthase small subunit: CW734_01485, CW734_11540.
(3) Carbamoyl phosphate => L-Citrulline. Carbamoyl phosphate + L-Ornithine <=> Orthophosphate + L-Citrulline (R01398, EC 2.1.3.3). Catalysed by ornithine carbamoyltransferase: argF (CW734_01475).
(4) L-Citrulline => N-(L-Arginino)succinate. Reaction R01954. No gene is listed for this step.
(5) N-(L-Arginino)succinate => L-Arginine. N-(L-Arginino)succinate <=> Fumarate + L-Arginine (R01086, EC 4.3.2.1). Catalysed by argininosuccinate lyase: argH (CW734_09780).
(6) L-Arginine => CO2 + Ammonia. Reaction R13308. No gene is listed for this step.

Further reactions:
L-Arginine => L-Ornithine + Urea. L-Arginine + H2O <=> L-Ornithine + Urea (R00551, EC 3.5.3.1). Catalysed by arginase: rocF (CW734_02100).
L-Glutamate <=> Ammonia. L-Glutamate + NAD+ + H2O <=> 2-Oxoglutarate + Ammonia + NADH + H+ (R00243, EC 1.4.1.2, 1.4.1.3). Catalysed by glutamate dehydrogenase: CW734_05660, CW734_07415; glutamate dehydrogenase (NAD(P)+): CW734_02895.
L-Glutamate <=> Ammonia. L-Glutamate + NADP+ + H2O <=> 2-Oxoglutarate + Ammonia + NADPH + H+ (R00248, EC 1.4.1.3). Catalysed by glutamate dehydrogenase (NAD(P)+): CW734_02895.
L-Arginine <=> L-Citrulline. 2 L-Arginine + 3 Reduced flavodoxin + 4 Oxygen <=> 2 L-Citrulline + 2 Nitric oxide + 3 Oxidized flavodoxin + 4 H2O (R11711, EC 1.14.14.47). Catalysed by nitric-oxide synthase, bacterial: CW734_15225.
L-Glutamine => Ammonia. L-Glutamine + H2O <=> L-Glutamate + Ammonia (R00256, EC 3.5.1.2, 6.3.5.5). Catalysed by glutaminase: glsA (CW734_14985); carbamoyl-phosphate synthase large subunit: CW734_11535; carbamoyl-phosphate synthase small subunit: CW734_01485, CW734_11540; phosphoribosylformylglycinamidine synthase subunit PurQ / glutaminase: CW734_06025.
2-Oxoglutarate => L-Glutamate. L-Aspartate + 2-Oxoglutarate <=> Oxaloacetate + L-Glutamate (R00355, EC 2.6.1.1). Catalysed by aspartate aminotransferase: CW734_10570.

This pathway is Arginine biosynthesis - Planococcus sp. MB-3u-03.
KEGG pathway plx00220
Class: Metabolism > Amino acid metabolism
